Vitamin B6 metabolism - Brucella abortus 63 75
KEGG pathway babt00750
Organism: Brucella abortus 63 75 (Prokaryotes > Bacteria > Alphaproteobacteria > Brucella)
Derived from the reference map by orthology, which does not show that the pathway is active here.
Class: Metabolism > Metabolism of cofactors and vitamins

Pyridoxal phosphate biosynthesis, erythrose-4P => pyridoxal-P (module M00124, partly present):
1. D-Erythrose 4-phosphate <=> 4-Phospho-D-erythronate. Reaction R01825. No gene is listed for this step.
2. 4-Phospho-D-erythronate <=> 2-Oxo-3-hydroxy-4-phosphobutanoate. Reaction R04210. No gene is listed for this step.
3. 2-Oxo-3-hydroxy-4-phosphobutanoate <=> O-Phospho-4-hydroxy-L-threonine. O-Phospho-4-hydroxy-L-threonine + 2-Oxoglutarate <=> 2-Oxo-3-hydroxy-4-phosphobutanoate + L-Glutamate (R05085, EC 2.6.1.52). Catalysed by phosphoserine aminotransferase: DK49_1410.
4. O-Phospho-4-hydroxy-L-threonine => 2-Amino-3-oxo-4-phosphonooxybutyrate. O-Phospho-4-hydroxy-L-threonine + NAD+ <=> 2-Amino-3-oxo-4-phosphonooxybutyrate + NADH + H+ (R05681, EC 1.1.1.262). Catalysed by 4-hydroxythreonine-4-phosphate dehydrogenase: pdxA (DK49_463).
5. 2-Amino-3-oxo-4-phosphonooxybutyrate => 3-Amino-2-oxopropyl phosphate. 2-Amino-3-oxo-4-phosphonooxybutyrate <=> 3-Amino-2-oxopropyl phosphate + CO2 (R07406, EC 1.1.1.262). Catalysed by 4-hydroxythreonine-4-phosphate dehydrogenase: pdxA.
6. 3-Amino-2-oxopropyl phosphate => Pyridoxine phosphate. 3-Amino-2-oxopropyl phosphate + 1-Deoxy-D-xylulose 5-phosphate <=> Pyridoxine phosphate + Orthophosphate + 2 H2O (R05838, EC 2.6.99.2). Catalysed by pyridoxine 5-phosphate synthase: pdxJ (DK49_1129).
7. Pyridoxine phosphate => Pyridoxal phosphate. Pyridoxine phosphate + Oxygen <=> Hydrogen peroxide + Pyridoxal phosphate (R00278, EC 1.4.3.5). Catalysed by pyridoxamine 5'-phosphate oxidase: pdxH (DK49_216).

Further reactions:
- O-Phospho-4-hydroxy-L-threonine => 4-Hydroxy-L-threonine. O-Phospho-4-hydroxy-L-threonine + H2O <=> 4-Hydroxy-L-threonine + Orthophosphate (R05086, EC 4.2.3.1). Catalysed by threonine synthase: thrC (DK49_279).
- Pyridoxal => Pyridoxal phosphate. ATP + Pyridoxal <=> ADP + Pyridoxal phosphate (R00174, EC 2.7.1.35). Catalysed by pyridoxine kinase: DK49_1533.
- Pyridoxine <=> Pyridoxal. Pyridoxine + Oxygen <=> Pyridoxal + Hydrogen peroxide (R01711, EC 1.4.3.5). Catalysed by pyridoxamine 5'-phosphate oxidase: pdxH.
- Pyridoxine => Pyridoxine phosphate. ATP + Pyridoxine <=> ADP + Pyridoxine phosphate (R01909, EC 2.7.1.35). Catalysed by pyridoxine kinase: DK49_1533.
- Pyridoxamine phosphate => Pyridoxal phosphate. Pyridoxamine phosphate + H2O + Oxygen <=> Pyridoxal phosphate + Ammonia + Hydrogen peroxide (R00277, EC 1.4.3.5). Catalysed by pyridoxamine 5'-phosphate oxidase: pdxH.
- Pyridoxamine <=> Pyridoxal. Pyridoxamine + H2O + Oxygen <=> Pyridoxal + Ammonia + Hydrogen peroxide (R01710, EC 1.4.3.5). Catalysed by pyridoxamine 5'-phosphate oxidase: pdxH.
- Pyridoxamine => Pyridoxamine phosphate. ATP + Pyridoxamine <=> ADP + Pyridoxamine phosphate (R02493, EC 2.7.1.35). Catalysed by pyridoxine kinase: DK49_1533.
